Citrate cycle (TCA cycle) in Gardnerella vaginalis
Subsystem of 2702.514 (emmamglass/bacterialvaginosis_interactions), a genome-scale metabolic model of Gardnerella vaginalis. It holds 3 reactions and 3 genes.
The model file names no subsystems; reactions are grouped by the subsystem or pathway that their identifiers have in BiGG, VMH, KEGG or MetaCyc, so a group may be only a fragment of its pathway.
Gene identifiers with a prefix, such as ccv:CCV52592_0433, appear to be sequence matches in KEGG and can belong to other species.

reaction | equation | compartment | EC | gene rule | PMID
rxn33856_c: Fumarate Hydratase | L-Malate <=> Fumarate + H2O | cytosol | 4.2.1.2 | ccv:CCV52592_0433 | -
rxn30643_c: Complex_II | Q + Succinate <=> QH2 + Fumarate | cytosol | 1.3.5.1 | gvh:HMPREF9231_0611 or gvg:HMPREF0421_20564 | -
rxn00256_c: Acetyl-Coa:Oxaloacetate C-Acetyltransferase (Thioester-Hydrolysing) | H2O + Acetyl-CoA + Oxaloacetate => Citrate + CoA + H+ | cytosol | 2.3.3.1, 2.3.3.16, 2.3.3.3 | - | -